Carbon fixation pathways in prokaryotes - Legionella pneumophila subsp. pneumophila Thunder Bay
KEGG pathway lpm00720
Organism: Legionella pneumophila subsp. pneumophila Thunder Bay (Prokaryotes > Bacteria > other Gammaproteobacteria > Legionella)
Derived from the reference map by orthology, which does not show that the pathway is active here.
Class: Metabolism > Energy metabolism

[Phosphate acetyltransferase-acetate kinase pathway, acetyl-CoA => acetate (module M00579, complete in this genome)]
1. Acetyl-CoA <=> Acetyl phosphate. Acetyl-CoA + Orthophosphate <=> CoA + Acetyl phosphate (R00230, EC 2.3.1.8). Catalysed by phosphate acetyltransferase: pta (LP6_2290).
2. Acetyl phosphate <=> Acetate. ATP + Acetate <=> ADP + Acetyl phosphate (R00315, EC 2.7.2.1). Catalysed by acetate kinase: ackA2 (LP6_2291).

[Reductive citrate cycle (Arnon-Buchanan cycle) (module M00173, partly present)]
1. Acetyl-CoA => Pyruvate. 2 Reduced ferredoxin + Acetyl-CoA + CO2 + 2 H+ <=> 2 Oxidized ferredoxin + Pyruvate + CoA (R01196, EC 1.2.7.11). Catalysed by 2-oxoglutarate/2-oxoacid ferredoxin oxidoreductase subunit alpha: LP6_0935; 2-oxoglutarate/2-oxoacid ferredoxin oxidoreductase subunit beta: korB (LP6_0936).
2. Pyruvate => Phosphoenolpyruvate. ATP + Pyruvate + H2O <=> AMP + Phosphoenolpyruvate + Orthophosphate (R00199, EC 2.7.9.2). Catalysed by pyruvate, water dikinase: LP6_2197.
3. Phosphoenolpyruvate => Oxaloacetate. Orthophosphate + Oxaloacetate <=> H2O + Phosphoenolpyruvate + CO2 (R00345, EC 4.1.1.31). Catalysed by phosphoenolpyruvate carboxylase: capP (LP6_1585).
Alternative to steps 2-3: Pyruvate => Oxaloacetate. ATP + Pyruvate + HCO3- <=> ADP + Orthophosphate + Oxaloacetate (R00344, EC 6.4.1.1). Catalysed by pyruvate carboxylase subunit A: LP6_2696; pyruvate carboxylase subunit B: LP6_0457.
4. Oxaloacetate => (S)-Malate. (S)-Malate + NAD+ <=> Oxaloacetate + NADH + H+ (R00342, EC 1.1.1.37). Catalysed by malate dehydrogenase: mdh (LP6_2381).
5. (S)-Malate <=> Fumarate. (S)-Malate <=> Fumarate + H2O (R01082, EC 4.2.1.2). Catalysed by fumarate hydratase, class II: fumC (LP6_2972).
6. Fumarate <=> Succinate. Quinone + Succinate <=> Hydroquinone + Fumarate (R02164, EC 1.3.5.1). Catalysed by succinate dehydrogenase flavoprotein subunit: sdhA1 (LP6_0523); succinate dehydrogenase iron-sulfur subunit: sdhB1 (LP6_0524); succinate dehydrogenase cytochrome b subunit: sdhC (LP6_0521); succinate dehydrogenase membrane anchor subunit: sdhD (LP6_0522).
7. Succinate => Succinyl-CoA. ATP + Succinate + CoA <=> ADP + Orthophosphate + Succinyl-CoA (R00405, EC 6.2.1.5). Catalysed by succinyl-CoA synthetase alpha subunit: sucD (LP6_0528); succinyl-CoA synthetase beta subunit: sucC (LP6_0527).
8. Succinyl-CoA => 2-Oxoglutarate. 2 Reduced ferredoxin + Succinyl-CoA + CO2 + 2 H+ <=> 2 Oxidized ferredoxin + 2-Oxoglutarate + CoA (R01197, EC 1.2.7.11, 1.2.7.3). Catalysed by 2-oxoglutarate/2-oxoacid ferredoxin oxidoreductase subunit alpha: LP6_0935; 2-oxoglutarate/2-oxoacid ferredoxin oxidoreductase subunit beta: korB.
9. 2-Oxoglutarate => Isocitrate. Isocitrate + NADP+ <=> 2-Oxoglutarate + CO2 + NADPH + H+ (R00267, EC 1.1.1.42). Catalysed by isocitrate dehydrogenase: icd (LP6_0800).
10. Isocitrate => cis-Aconitate. Isocitrate <=> cis-Aconitate + H2O (R01900, EC 4.2.1.3). Catalysed by aconitate hydratase: acnA (LP6_1669).
11. cis-Aconitate => Citrate. Citrate <=> cis-Aconitate + H2O (R01325, EC 4.2.1.3). Catalysed by aconitate hydratase: acnA.
12. Citrate => (3S)-Citryl-CoA. Reaction R01322. No gene is listed for this step.
13. (3S)-Citryl-CoA => Oxaloacetate + Acetyl-CoA. Reaction R00354. No gene is listed for this step.

[Further reactions]
Acetyl-CoA => Malonyl-CoA. ATP + Acetyl-CoA + HCO3- <=> ADP + Orthophosphate + Malonyl-CoA (R00742, EC 6.4.1.2). Catalysed by acetyl-CoA carboxylase, biotin carboxylase subunit: accC (LP6_0454); acetyl-CoA carboxylase carboxyl transferase subunit alpha: accA (LP6_0775); acetyl-CoA carboxylase carboxyl transferase subunit beta: accD (LP6_1322); acetyl-CoA carboxylase biotin carboxyl carrier protein: accB (LP6_0455).
Acetoacetyl-CoA => Acetyl-CoA. 2 Acetyl-CoA <=> CoA + Acetoacetyl-CoA (R00238, EC 2.3.1.9). Catalysed by acetyl-CoA C-acetyltransferase: fadA3 (LP6_1576), atoB (LP6_1803).
10-Formyltetrahydrofolate => 5,10-Methenyltetrahydrofolate. 5,10-Methenyltetrahydrofolate + H2O <=> 10-Formyltetrahydrofolate + H+ (R01655, EC 3.5.4.9). Catalysed by methylenetetrahydrofolate dehydrogenase (NADP+) / methenyltetrahydrofolate cyclohydrolase: folD (LP6_1282).
5,10-Methenyltetrahydrofolate => 5,10-Methylenetetrahydrofolate. 5,10-Methylenetetrahydrofolate + NADP+ <=> 5,10-Methenyltetrahydrofolate + NADPH (R01220, EC 1.5.1.5). Catalysed by methylenetetrahydrofolate dehydrogenase (NADP+) / methenyltetrahydrofolate cyclohydrolase: folD.
Acetate => Acetyl-CoA. ATP + Acetate + CoA <=> AMP + Diphosphate + Acetyl-CoA (R00235, EC 6.2.1.1). Catalysed by acetyl-CoA synthetase: acsA (LP6_0131).

[Modules complete in this genome]
Phosphate acetyltransferase-acetate kinase pathway, acetyl-CoA => acetate (M00579)
